One subsystem of Path2Models BMID000000140725, a genome-scale metabolic model of Rickettsia typhi (strain ATCC VR-144 / Wilmington): 27 reactions and 24 genes.
The model assigns no subsystems; reactions are grouped by the KEGG pathway of their KEGG reaction, so a group may be only a fragment of its pathway. Arrows are two-way because the pipeline did not curate directions.

1. 1-(5-Phosphoribosyl)-5-amino-4-carboxyimidazole:L-aspartate ligase (ADP-forming), EC 6.3.2.6
   H(+) + (2S)-2-[5-amino-1-(5-O-phosphonato-beta-D-ribosyl)imidazole-4-carboxamido]succinate + ADP + phosphate <=> ATP + L-aspartate(1-) + 5-amino-1-(5-phosphonato-D-ribosyl)imidazole-4-carboxylate  (intracellular)
   Genes: RT0211

2. ATP:ADP phosphatransferase, EC 2.4.2.12, 2.7.4.6, 3.6.4.10
   ATP + ADP <=> ATP + ADP  (intracellular)
   Genes: RT0077

3. 2'-Deoxyadenosine 5'-diphosphate:oxidized-thioredoxin 2'-oxidoreductase, EC 1.17.4.1
   thioredoxin + ADP <=> thioredoxin disulfide + H2O + dADP  (intracellular)
   Genes: RT0497 or RT0498

4. ATP:dADP phosphotransferase, EC 2.7.4.6
   ATP + dADP <=> dATP + ADP  (intracellular)
   Genes: RT0077

5. Deoxyadenosine 5'-triphosphate:DNA deoxynucleotidyltransferase (DNA-directed), EC 2.7.7.7
   diphosphate(3-) + DNA <=> dATP + DNA  (intracellular)
   Genes: RT0163 or RT0179 or RT0405 or RT0718 or RT0763 or RT0765 or RT0855 or RT0856 or RT0863

6. dATP:pyruvate 2-O-phosphotransferase, EC 2.7.1.40
   pyruvate + dATP <=> H(+) + dADP + phosphoenolpyruvate  (intracellular)
   Genes: RT0077

7. ATP:dAMP phosphotransferase, EC 2.7.4.11, 2.7.4.3
   dADP + ADP <=> ATP + dAMP  (intracellular)
   Genes: RT0630

8. ATP:pyruvate 2-O-phosphotransferase, EC 2.7.1.40
   pyruvate + ATP <=> H(+) + ADP + phosphoenolpyruvate  (intracellular)
   Genes: RT0077

9. GTP:pyruvate 2-O-phosphotransferase, EC 2.7.1.40
   H(+) + pyruvate + GTP <=> H(+) + GDP(2-) + phosphoenolpyruvate  (intracellular)
   Genes: RT0077

10. 2'-Deoxyguanosine 5'-diphosphate:oxidized-thioredoxin 2'-oxidoreductase, EC 1.17.4.1
   thioredoxin + GDP(2-) <=> thioredoxin disulfide + H2O + dGDP  (intracellular)
   Genes: RT0497 or RT0498

11. ATP:dGMP phosphotransferase, EC 2.7.4.12, 2.7.4.8
   dGDP + ADP <=> ATP + dGMP(2-)  (intracellular)
   Genes: RT0752

12. ATP:dGDP phosphotransferase, EC 2.7.4.6
   H(+) + ATP + dGDP <=> dGTP(3-) + ADP  (intracellular)
   Genes: RT0077

13. Deoxyguanosine 5'-triphosphate:DNA deoxynucleotidyltransferase (DNA-directed), EC 2.7.7.7
   diphosphate(3-) + DNA <=> dGTP(3-) + DNA  (intracellular)
   Genes: RT0163 or RT0179 or RT0405 or RT0718 or RT0763 or RT0765 or RT0855 or RT0856 or RT0863

14. dGTP triphosphohydrolase, EC 3.1.5.1
   H2O + dGTP(3-) <=> H(+) + triphosphate(4-) + 2'-deoxyguanosine  (intracellular)
   Genes: RT0068

15. dGTP:pyruvate 2-O-phosphotransferase, EC 2.7.1.40
   pyruvate + dGTP(3-) <=> H(+) + dGDP + phosphoenolpyruvate  (intracellular)
   Genes: RT0077

16. ATP:GMP phosphotransferase, EC 2.7.4.8
   H(+) + GMP(3-) + ATP <=> GDP(2-) + ADP  (intracellular)
   Genes: RT0752

17. polyribonucleotide:phosphate guanylyltransferase, EC 2.7.7.8
   A 3'-phosphopolynucleotide + phosphate <=> GDP(2-) + A 3'-phosphopolynucleotide  (intracellular)
   Genes: RT0489

18. polyribonucleotide:phosphate adenylyltransferase, EC 2.7.7.8
   A 3'-phosphopolynucleotide + phosphate <=> A 3'-phosphopolynucleotide + ADP  (intracellular)
   Genes: RT0489

19. ATP:polynucleotide adenylyltransferase, EC 2.7.7.19, 2.7.7.48, 2.7.7.6
   ATP + A 3'-phosphopolynucleotide <=> diphosphate(3-) + A 3'-phosphopolynucleotide  (intracellular)
   Genes: RT0129 or RT0130 or RT0567 or RT0627

20. GTP:RNA guanylyltransferase (DNA-directed), EC 2.7.7.48, 2.7.7.6
   A 3'-phosphopolynucleotide + GTP <=> diphosphate(3-) + A 3'-phosphopolynucleotide  (intracellular)
   Genes: RT0129 or RT0130 or RT0567 or RT0627

21. ATP:GDP phosphotransferase, EC 2.7.4.6, 2.7.4.8
   H(+) + GTP + ADP <=> ATP + GDP(2-)  (intracellular)
   Genes: RT0077

22. ATP:AMP phosphotransferase, EC 2.7.4.3
   AMP + ATP <=> 2 ADP  (intracellular)
   Genes: RT0630

23. ATP:IDP phosphotransferase, EC 2.7.4.6
   H(+) + ATP + IDP <=> ITP(3-) + ADP  (intracellular)
   Genes: RT0077

24. guanosine 3'-diphosphate 5'-triphosphate 5'-phosphohydrolase, EC 3.6.1.11, 3.6.1.40
   2 H(+) + guanosine 3',5'-bis(diphosphate) + phosphate <=> H(+) + guanosine 3'-diphosphate 5'-triphosphate + H2O  (intracellular)
   Genes: RT0285

25. ATP:GTP 3'-diphosphotransferase, EC 2.7.6.5
   H(+) + AMP + guanosine 3'-diphosphate 5'-triphosphate <=> ATP + GTP  (intracellular)
   Genes: RT0616

26. ATP:dIDP phosphotransferase, EC 2.7.4.6
   dIDP + ATP <=> dITP + ADP  (intracellular)
   Genes: RT0077

27. ATP:adenylylsulfate 3'-phosphotransferase, EC 2.7.1.25
   H(+) + 3'-phosphoadenosine-5'-phosphosulfate + ADP <=> adenosine 5'-phosphosulfate + ATP  (intracellular)
   Genes: RT0288

Genes: RT0497, RT0498, RT0211, RT0489, RT0129, RT0130, RT0567, RT0627, RT0163, RT0179, RT0405, RT0718, RT0763, RT0765, RT0855, RT0856, RT0863, RT0077, RT0630, RT0752, RT0285, RT0616, RT0068, RT0288

Subsystem: Purine metabolism